Vitamin B6 metabolism - Xylella fastidiosa subsp. sandyi Ann-1
KEGG pathway xfs00750
Organism: Xylella fastidiosa subsp. sandyi Ann-1 (Prokaryotes > Bacteria > other Gammaproteobacteria > Xylella)
The steps and any description are KEGG's general ones. This genome's genes are matched to them by orthology.
Class: Metabolism > Metabolism of cofactors and vitamins

[Pyridoxal phosphate biosynthesis, erythrose-4P => pyridoxal-P (module M00124, partly present)]
1. D-Erythrose 4-phosphate <=> 4-Phospho-D-erythronate. Reaction R01825. No gene is listed for this step.
2. 4-Phospho-D-erythronate <=> 2-Oxo-3-hydroxy-4-phosphobutanoate. Reaction R04210. No gene is listed for this step.
3. 2-Oxo-3-hydroxy-4-phosphobutanoate <=> O-Phospho-4-hydroxy-L-threonine. O-Phospho-4-hydroxy-L-threonine + 2-Oxoglutarate <=> 2-Oxo-3-hydroxy-4-phosphobutanoate + L-Glutamate (R05085, EC 2.6.1.52). Catalysed by phosphoserine aminotransferase: D934_10885.
4. O-Phospho-4-hydroxy-L-threonine => 2-Amino-3-oxo-4-phosphonooxybutyrate. O-Phospho-4-hydroxy-L-threonine + NAD+ <=> 2-Amino-3-oxo-4-phosphonooxybutyrate + NADH + H+ (R05681, EC 1.1.1.262). Catalysed by 4-hydroxythreonine-4-phosphate dehydrogenase: pdxA (D934_13015).
5. 2-Amino-3-oxo-4-phosphonooxybutyrate => 3-Amino-2-oxopropyl phosphate. 2-Amino-3-oxo-4-phosphonooxybutyrate <=> 3-Amino-2-oxopropyl phosphate + CO2 (R07406, EC 1.1.1.262). Catalysed by 4-hydroxythreonine-4-phosphate dehydrogenase: pdxA.
6. 3-Amino-2-oxopropyl phosphate => Pyridoxine phosphate. 3-Amino-2-oxopropyl phosphate + 1-Deoxy-D-xylulose 5-phosphate <=> Pyridoxine phosphate + Orthophosphate + 2 H2O (R05838, EC 2.6.99.2). Catalysed by pyridoxine 5-phosphate synthase: D934_01135.
7. Pyridoxine phosphate => Pyridoxal phosphate. Pyridoxine phosphate + Oxygen <=> Hydrogen peroxide + Pyridoxal phosphate (R00278, EC 1.4.3.5). Catalysed by pyridoxamine 5'-phosphate oxidase: D934_04165.

[Further reactions]
* O-Phospho-4-hydroxy-L-threonine => 4-Hydroxy-L-threonine. O-Phospho-4-hydroxy-L-threonine + H2O <=> 4-Hydroxy-L-threonine + Orthophosphate (R05086, EC 4.2.3.1). Catalysed by threonine synthase: D934_05880.
* Pyridoxine <=> Pyridoxal. Pyridoxine + Oxygen <=> Pyridoxal + Hydrogen peroxide (R01711, EC 1.4.3.5). Catalysed by pyridoxamine 5'-phosphate oxidase: D934_04165.
* Pyridoxamine phosphate => Pyridoxal phosphate. Pyridoxamine phosphate + H2O + Oxygen <=> Pyridoxal phosphate + Ammonia + Hydrogen peroxide (R00277, EC 1.4.3.5). Catalysed by pyridoxamine 5'-phosphate oxidase: D934_04165.
* Pyridoxamine <=> Pyridoxal. Pyridoxamine + H2O + Oxygen <=> Pyridoxal + Ammonia + Hydrogen peroxide (R01710, EC 1.4.3.5). Catalysed by pyridoxamine 5'-phosphate oxidase: D934_04165.
